Inositol phosphate metabolism in Acinetobacter baumannii AB405E4
Subsystem of AGORA2 Acinetobacter baumannii AB405E4, a genome-scale metabolic model of Acinetobacter baumannii AB405E4, version 2.01. It holds 3 reactions and 1 gene.

1. Myo-Inositol 1-Phosphatase (MI1PP), EC 3.1.3.25
   Water + 1D-myo-inositol 1-phosphate(2-) → myo-inositol + hydrogenphosphate  (cytosol)
   Genes: B822_RS0104920
   Rhea 27673; KEGG R01185; MetaNetX MNXR101570

2. Myo-Inositol 3-Phosphatase (MI3PP), EC 3.1.3.25
   Water + 1D-myo-inositol 3-phosphate(2-) → myo-inositol + hydrogenphosphate  (cytosol)
   Genes: B822_RS0104920
   Rhea 30742; KEGG R01187; MetaNetX MNXR101574

3. Myo-Inositol 4-Phosphatase (MI4PP), EC 3.1.3.25
   Water + 1D-myo-inositol 4-phosphate(2-) → myo-inositol + hydrogenphosphate  (cytosol)
   Genes: B822_RS0104920
   Rhea 30738; KEGG R01186; MetaNetX MNXR101579